A KEGG organism pathway
Organism: Methanobacterium sp. MZ-A1 (Prokaryotes > Archaea > Methanobacteriota > Methanobacterium)
Projected from a reference pathway through KEGG orthologs, so not all of it need apply to this organism.

[Reactions]
- Acetoacetyl-CoA => Acetyl-CoA. 2 Acetyl-CoA <=> CoA + Acetoacetyl-CoA (R00238, EC 2.3.1.9). Catalysed by acetyl-CoA C-acetyltransferase: BK008_08975.
- Enzyme N6-(dihydrolipoyl)lysine => Enzyme N6-(lipoyl)lysine. Enzyme N6-(dihydrolipoyl)lysine + NAD+ <=> Enzyme N6-(lipoyl)lysine + NADH + H+ (R07618, EC 1.8.1.4). Catalysed by dihydrolipoyl dehydrogenase: BK008_07090.

Name of this pathway: Lysine degradation - Methanobacterium sp. MZ-A1
KEGG pathway metn00310
Class: Metabolism > Amino acid metabolism
